Lipopolysaccharide Biosynthesis / Recycling in an organism or community that the file does not name
Subsystem of iECO111_1330 (pascalaldo/bigg_models_data), a genome-scale metabolic model of an organism or community that the file does not name. It holds 59 reactions and 46 genes.
The model file names no subsystems; reactions are grouped by the subsystem or pathway that their identifiers have in BiGG, VMH, KEGG or MetaCyc, so a group may be only a fragment of its pathway.

1. core oligosaccharide lipid A transport via ABC system (periplasm)
   ATP [cytosol] + core oligosaccharide lipid A [cytosol] + H2O [cytosol] → ADP [cytosol] + core oligosaccharide lipid A [periplasm] + H+ [cytosol] + Phosphate [cytosol]
   Genes: ECO111_0982

2. Lipid A core kinase (periplasm)
   core oligosaccharide lipid A + Undecaprenyl diphosphate → core oligosaccharide lipid A diphosphate + Undecaprenyl phosphate  (periplasm)
   Genes: ECO111_2893

3. core oligosaccharide lipid A diphosphate transport via ABC system (periplasm to extracellular)
   ATP [cytosol] + core oligosaccharide lipid A diphosphate [periplasm] + H2O [cytosol] → ADP [cytosol] + core oligosaccharide lipid A diphosphate [extracellular space] + H+ [cytosol] + Phosphate [cytosol]
   Genes: ECO111_4025 and ECO111_4026 and ECO111_4024 and ECO111_5145 and ECO111_5146

4. undecaprenyl phosphate transport (cytoplasm to periplasm)
   Undecaprenyl phosphate [periplasm] → Undecaprenyl phosphate [cytosol]

5. undecaprenyl phosphate-L-Ara4FN transferase
   Undecaprenyl phosphate + uridine 5''-diphospho-{beta}-4-deoxy-4-formamido-L-arabinose → undecaprenyl phosphate-4-amino-4-formyl-L-arabinose + UDP  (cytosol)
   Genes: ECO111_3003

6. undecaprenyl phosphate-L-Ara4FN formylase
   H2O + undecaprenyl phosphate-4-amino-4-formyl-L-arabinose → Formate + undecaprenyl phosphate-4-amino-4-deoxy-L-arabinose  (cytosol)
   Genes: ECO111_3006

7. transport (cytoplasm to periplasm)
   undecaprenyl phosphate-4-amino-4-deoxy-L-arabinose [cytosol] → undecaprenyl phosphate-4-amino-4-deoxy-L-arabinose [periplasm]
   Genes: ECO111_3008 and ECO111_3009

8. 4-amino-4-deoxy-L-arabinotransferase (LPS lipid A modification, periplasmic face of membrane))
   core oligosaccharide lipid A + undecaprenyl phosphate-4-amino-4-deoxy-L-arabinose → 4-Amino-4-deoxy-L-arabinose modified core oligosaccharide lipid A + Undecaprenyl phosphate  (periplasm)
   Genes: ECO111_3007

9. arabinose modified core oligosaccharide lipid A transport via ABC system (periplasm to extracellular)
   4-Amino-4-deoxy-L-arabinose modified core oligosaccharide lipid A [periplasm] + ATP [cytosol] + H2O [cytosol] → 4-Amino-4-deoxy-L-arabinose modified core oligosaccharide lipid A [extracellular space] + ADP [cytosol] + H+ [cytosol] + Phosphate [cytosol]
   Genes: ECO111_4025 and ECO111_4026 and ECO111_4024 and ECO111_5145 and ECO111_5146

10. core oligosaccharide lipid A transport via ABC system (periplasm to extracellular)
   ATP [cytosol] + core oligosaccharide lipid A [periplasm] + H2O [cytosol] → ADP [cytosol] + core oligosaccharide lipid A [extracellular space] + H+ [cytosol] + Phosphate [cytosol]
   Genes: ECO111_4025 and ECO111_4026 and ECO111_4024 and ECO111_5145 and ECO111_5146

11. core oligosaccharide lipid A:hexadecanoate transferase (n-C16:0) (extracellular membrane)
   core oligosaccharide lipid A + H+ + Hexadecanoate (n-C16:0) → H2O + hepta-acylated core oligosaccharide lipid A (E. coli)  (extracellular space)
   Genes: ECO111_0653

12. enterobacterial common antigen (x4) core oligosaccharide lipid A transport via ABC system (periplasm to extracellular)
   ATP [cytosol] + (enterobacterial common antigen)x4 core oligosaccharide lipid A [periplasm] + H2O [cytosol] → ADP [cytosol] + (enterobacterial common antigen)x4 core oligosaccharide lipid A [extracellular space] + H+ [cytosol] + Phosphate [cytosol]
   Genes: ECO111_4025 and ECO111_4026 and ECO111_4024 and ECO111_5145 and ECO111_5146

13. enterobacterial common antigen transferase (flippase, cytoplasm to periplasm)
   Undecaprenyl-diphospho N-acetylglucosamine-N-acetylmannosaminuronate-N-acetamido-4,6-dideoxy-D-galactose [cytosol] → Undecaprenyl-diphospho N-acetylglucosamine-N-acetylmannosaminuronate-N-acetamido-4,6-dideoxy-D-galactose [periplasm]
   Genes: ECO111_4618

14. enterobacterial common antigen polymerase (periplasm)
   2 Undecaprenyl-diphospho N-acetylglucosamine-N-acetylmannosaminuronate-N-acetamido-4,6-dideoxy-D-galactose → (enterobacterial common antigen)x2 undecaprenyl-diphosphate + H+ + Undecaprenyl diphosphate  (periplasm)
   Genes: ECO111_4620 and ECO111_4611

15. enterobacterial common antigen polymerase (periplasm)
   (enterobacterial common antigen)x2 undecaprenyl-diphosphate + Undecaprenyl-diphospho N-acetylglucosamine-N-acetylmannosaminuronate-N-acetamido-4,6-dideoxy-D-galactose → (enterobacterial common antigen)x3 undecaprenyl-diphosphate + H+ + Undecaprenyl diphosphate  (periplasm)
   Genes: ECO111_4620 and ECO111_4611

16. enterobacterial common antigen polymerase (periplasm)
   (enterobacterial common antigen)x3 undecaprenyl-diphosphate + Undecaprenyl-diphospho N-acetylglucosamine-N-acetylmannosaminuronate-N-acetamido-4,6-dideoxy-D-galactose → (enterobacterial common antigen)x4 undecaprenyl-diphosphate + H+ + Undecaprenyl diphosphate  (periplasm)
   Genes: ECO111_4620 and ECO111_4611

17. glucosyltransferase I (LPS core synthesis)
   inner core oligosaccharide lipid A (E coli) + UDPglucose → glucosyl-inner core oligosaccharide lipid A + H+ + UDP  (cytosol)
   Genes: ECO111_4453

18. KDO(2)-lipid IV A transport via ABC system (periplasm to extracellular)
   ATP [cytosol] + H2O [cytosol] + KDO(2)-lipid IV(A) [periplasm] → ADP [cytosol] + H+ [cytosol] + KDO(2)-lipid IV(A) [extracellular space] + Phosphate [cytosol]
   Genes: ECO111_4025 and ECO111_4026 and ECO111_4024 and ECO111_5145 and ECO111_5146

19. 3-deoxy -D-manno-octulosonic -acid 8-phosphate synthase, EC 2.5.1.55
   D-Arabinose 5-phosphate + H2O + Phosphoenolpyruvate → 3-Deoxy-D-manno-octulosonate 8-phosphate + Phosphate  (cytosol)
   Genes: ECO111_1544

20. 3-deoxy-manno-octulosonate-8-phosphatase, EC 3.1.3.45
   H2O + 3-Deoxy-D-manno-octulosonate 8-phosphate → 3-Deoxy-D-manno-2-octulosonate + Phosphate  (cytosol)
   Genes: ECO111_4023

21. 3-deoxy-manno-octulosonate cytidylyltransferase, EC 2.7.7.38
   CTP + 3-Deoxy-D-manno-2-octulosonate → CMP-3-deoxy-D-manno-octulosonate + Diphosphate  (cytosol)
   Genes: ECO111_0986

22. 3-deoxy-D-manno-octulosonic acid transferase, EC 2.4.99.12
   CMP-3-deoxy-D-manno-octulosonate + 2,3,2'3'-Tetrakis(beta-hydroxymyristoyl)-D-glucosaminyl-1,6-beta-D-glucosamine 1,4'-bisphosphate → CMP + H+ + KDO-lipid IV(A)  (cytosol)
   Genes: ECO111_4455

23. 3-deoxy-D-manno-octulosonic acid transferase, EC 2.4.99.13
   CMP-3-deoxy-D-manno-octulosonate + KDO-lipid IV(A) → CMP + H+ + KDO(2)-lipid IV(A)  (cytosol)
   Genes: ECO111_4455

24. Endotoxin Synthesis (lauroyl transferase), EC 2.3.1.241
   Dodecanoyl-ACP (n-C12:0ACP) + KDO(2)-lipid IV(A) → acyl carrier protein + KDO(2)-lipid IV(A) with laurate  (cytosol)
   Genes: ECO111_1331

25. UDP-N-acetylglucosamine acyltransferase, EC 2.3.1.129
   (R)-3-Hydroxytetradecanoyl-[acyl-carrier protein] + UDP-N-acetyl-D-glucosamine ⇌ acyl carrier protein + UDP-3-O-(3-hydroxytetradecanoyl)-N-acetylglucosamine  (cytosol)
   Genes: ECO111_1371 and ECO111_0182

26. UDP-3-O-acetylglucosamine deacetylase, EC 3.5.1.108
   H2O + UDP-3-O-(3-hydroxytetradecanoyl)-N-acetylglucosamine → Acetate + UDP-3-O-(3-hydroxytetradecanoyl)-D-glucosamine  (cytosol)
   Genes: ECO111_0099

27. UDP-3-O-(3-hydroxymyristoyl)glucosamine acyltransferase, EC 2.3.1.191
   (R)-3-Hydroxytetradecanoyl-[acyl-carrier protein] + UDP-3-O-(3-hydroxytetradecanoyl)-D-glucosamine → acyl carrier protein + H+ + UDP-2,3-bis(3-hydroxytetradecanoyl)glucosamine  (cytosol)
   Genes: ECO111_0180

28. Lipid A disaccaride synthase, EC 2.4.1.182
   2,3-Bis(3-hydroxytetradecanoyl)-beta-D-glucosaminyl 1-phosphate + UDP-2,3-bis(3-hydroxytetradecanoyl)glucosamine → H+ + Lipid A Disaccharide + UDP  (cytosol)
   Genes: ECO111_0183

29. Tetraacyldisaccharide 4'kinase, EC 2.7.1.130
   ATP + Lipid A Disaccharide → ADP + H+ + 2,3,2'3'-Tetrakis(beta-hydroxymyristoyl)-D-glucosaminyl-1,6-beta-D-glucosamine 1,4'-bisphosphate  (cytosol)
   Genes: ECO111_0983

30. UDP-sugar hydrolase, EC 3.6.1.54
   H2O + UDP-2,3-bis(3-hydroxytetradecanoyl)glucosamine → 2 H+ + 2,3-Bis(3-hydroxytetradecanoyl)-beta-D-glucosaminyl 1-phosphate + UMP  (cytosol)
   Genes: ECO111_0556

31. Endotoxin Synthesis (myristoyl transferase), EC 2.3.1.243
   KDO(2)-lipid IV(A) with laurate + Myristoyl-ACP (n-C14:0ACP) → acyl carrier protein + KDO(2)-lipid (A)  (cytosol)
   Genes: ECO111_2377

32. heptosyltransferase I (LPS core synthesis), EC 2.4
   ADP-L-glycero-D-manno-heptose + KDO(2)-lipid (A) → ADP + H+ + heptosyl-kdo2-lipidA  (cytosol)
   Genes: ECO111_4446

33. heptosyltransferase II (LPS core synthesis), EC 2
   ADP-L-glycero-D-manno-heptose + heptosyl-kdo2-lipidA → ADP + H+ + heptosyl-heptosyl-kdo2-lipidA  (cytosol)
   Genes: ECO111_4445

34. LPS heptose kinase I (LPS core synthesis)
   ATP + heptosyl-heptosyl-kdo2-lipidA → ADP + H+ + phospho-heptosyl-heptosyl-kdo2-lipidA  (cytosol)
   Genes: ECO111_4452

35. heptosyltransferase III (LPS core synthesis)
   ADP-L-glycero-D-manno-heptose + phospho-heptosyl-heptosyl-kdo2-lipidA → ADP + H+ + heptosyl-phospho-heptosyl-heptosyl-kdo2-lipidA  (cytosol)
   Genes: ECO111_4454

36. lipid A transport via ABC system (periplasm)
   ATP [cytosol] + H2O [cytosol] + KDO(2)-lipid (A) [cytosol] → ADP [cytosol] + H+ [cytosol] + KDO(2)-lipid (A) [periplasm] + Phosphate [cytosol]
   Genes: ECO111_0982

37. lipid A transport via ABC system (periplasm to extracellular)
   ATP [cytosol] + H2O [cytosol] + KDO(2)-lipid (A) [periplasm] → ADP [cytosol] + H+ [cytosol] + KDO(2)-lipid (A) [extracellular space] + Phosphate [cytosol]
   Genes: ECO111_4025 and ECO111_4026 and ECO111_4024 and ECO111_5145 and ECO111_5146

38. Lipid A:hexadecanoate transferase (n-C16:0) (extracellular membrane)
   H+ + Hexadecanoate (n-C16:0) + KDO(2)-lipid (A) → H2O + hepta-acylated KDO(2)-lipid (A)  (extracellular space)
   Genes: ECO111_0653

39. phosphoethanolamine transferase (c-C16:1)
   KDO(2)-lipid (A) + phosphatidylethanolamine (dihexadec-9enoyl, n-C16:1) → 1,2-Diacyl-sn-glycerol (dihexadec-9-enoyl, n-C16:1) + phosphoethanolamine KDO(2)-lipid (A)  (periplasm)
   Genes: ECO111_4361

40. phosphoethanolamine lipid A transport via ABC system (periplasm to extracellular)
   ATP [cytosol] + phosphoethanolamine KDO(2)-lipid (A) [periplasm] + H2O [cytosol] → ADP [cytosol] + phosphoethanolamine KDO(2)-lipid (A) [extracellular space] + H+ [cytosol] + Phosphate [cytosol]
   Genes: ECO111_4025 and ECO111_4026 and ECO111_4024 and ECO111_5145 and ECO111_5146

41. phosphoethanolamine transferase (c-C16:1)
   KDO(2)-lipid (A) + phosphatidylethanolamine (dioctadec-11-enoyl, n-C18:1) → 1,2-Diacyl-sn-glycerol (dioctadec-11-enoyl, n-C18:1) + phosphoethanolamine KDO(2)-lipid (A)  (periplasm)
   Genes: ECO111_4361

42. Endotoxin Synthesis (palmitoleoyl ACP)
   cis-hexadec-9-enoyl-[acyl-carrier protein] (n-C16:1) + KDO(2)-lipid IV(A) → acyl carrier protein + KDO(2)-lipid IV(A) with palmitoleoyl  (cytosol)
   Genes: ECO111_3114

43. Endotoxin Synthesis (myristoyl transferase)
   KDO(2)-lipid IV(A) with palmitoleoyl + Myristoyl-ACP (n-C14:0ACP) → acyl carrier protein + cold adapted KDO(2)-lipid (A)  (cytosol)
   Genes: ECO111_2377

44. lipid (cold) A transport via ABC system (periplasm)
   ATP [cytosol] + H2O [cytosol] + cold adapted KDO(2)-lipid (A) [cytosol] → ADP [cytosol] + H+ [cytosol] + cold adapted KDO(2)-lipid (A) [periplasm] + Phosphate [cytosol]
   Genes: ECO111_0982

45. cold lipid A transport via ABC system (periplasm to extracellular)
   ATP [cytosol] + H2O [cytosol] + cold adapted KDO(2)-lipid (A) [periplasm] → ADP [cytosol] + H+ [cytosol] + cold adapted KDO(2)-lipid (A) [extracellular space] + Phosphate [cytosol]
   Genes: ECO111_4025 and ECO111_4026 and ECO111_4024 and ECO111_5145 and ECO111_5146

46. O16 antigen (x4) core oligosaccharide lipid A transport via ABC system (periplasm to extracellular)
   ATP [cytosol] + H2O [cytosol] + (O16 antigen)x4 core oligosaccharide lipid A [periplasm] → ADP [cytosol] + H+ [cytosol] + (O16 antigen)x4 core oligosaccharide lipid A [extracellular space] + Phosphate [cytosol]
   Genes: ECO111_4025 and ECO111_4026 and ECO111_4024 and ECO111_5145 and ECO111_5146

47. rhamanosyl-N-acetylglucosamyl-undecaprenyl diphosphate O-acetyltransferase (LPS O16 antigen biosynthesis)
   Acetyl-CoA + rhamanosyl-N-acetylglucosamyl-undecaprenyl diphosphate → O-acetyl-rhamanosyl-N-acetylglucosamyl-undecaprenyl diphosphate + CoA  (cytosol)
   Genes: wbbJ

48. glucosyltransferase II (LPS O16 antigen biosynthesis)
   galactofuranosyl-glucosyl-O-acetyl-rhamanosyl-N-acetylglucosamyl-undecaprenyl diphosphate + UDPglucose → H+ + O16 antigen undecaprenyl diphosphate + UDP  (cytosol)

49. sedoheptulose 7-phosphate isomerase, EC 5.3.1.28
   Sedoheptulose 7-phosphate → D-Glycero-D-manno-heptose 7-phosphate  (cytosol)
   Genes: ECO111_0244

50. D-glycero-D-manno-heptose 7-phosphate kinase
   ATP + D-Glycero-D-manno-heptose 7-phosphate → ADP + D-Glycero-D-manno-heptose 1,7-bisphosphate + H+  (cytosol)
   Genes: ECO111_3875

51. D-glycero-D-manno-heptose 1,7-bisphosphate phosphatase
   D-Glycero-D-manno-heptose 1,7-bisphosphate + H2O → D-Glycero-D-manno-heptose 1-phosphate + Phosphate  (cytosol)
   Genes: ECO111_0203

52. D-glycero-D-manno-hepose 1-phosphate adenyltransferase, EC 2.7.7.70
   ATP + D-Glycero-D-manno-heptose 1-phosphate + H+ → ADP-D-glycero-D-manno-heptose + Diphosphate  (cytosol)
   Genes: ECO111_3875

53. ADP-D-glycero-D-manno-heptose epimerase, EC 5.1.3.20
   ADP-D-glycero-D-manno-heptose → ADP-L-glycero-D-manno-heptose  (cytosol)
   Genes: ECO111_4444

54. UDP-glucuronate C-4'' decarboxylase, EC 1.1.1.305
   NAD+ + UDP-D-glucuronate → CO2 + NADH + UDP-4-keto-pyranose  (cytosol)
   Genes: arnA

55. UDP-4''-ketopentose:UDP-4-amino-4-deoxy-L-arabinose aminotransferase, EC 2.6.1.87
   L-Glutamate + UDP-4-keto-pyranose ⇌ 2-Oxoglutarate + uridine 5''-diphospho-{beta}-4-deoxy-4-amino-L-arabinose  (cytosol)
   Genes: ECO111_3002

56. UDP-L-Ara4N formyltransferase, EC 2.1.2.13
   10-Formyltetrahydrofolate + uridine 5''-diphospho-{beta}-4-deoxy-4-amino-L-arabinose → H+ + 5,6,7,8-Tetrahydrofolate + uridine 5''-diphospho-{beta}-4-deoxy-4-formamido-L-arabinose  (cytosol)
   Genes: arnA

57. glucosyltransferase III (LPS core synthesis)
   glucosyl-galactosyl-glucosyl-inner core oligosaccharide lipid A + UDPglucose → glucosyl-glucosyl-galactosyl-glucosyl-inner core oligosaccharide lipid A + H+ + UDP  (cytosol)
   Genes: ECO111_4449

58. phosphoethanolamine lipid IVa transport via vector periplasm to extracellular
   periplasmic lipid A binding protein + 1' Phosphoethanolamin lipidIVa → 1' Phosphoethanolamin lipidIVa  (periplasm)
   Genes: (ECO111_4026 and ECO111_5145 and ECO111_5146) or (ECO111_4026 and ECO111_5145 and ECO111_5146 and ECO111_4024)

59. phosphoethanolamine lipid IVa transport via vector periplasm to extracellular
   1' Phosphoethanolamin lipidIVa [periplasm] → periplasmic lipid A binding protein [periplasm] + 1' Phosphoethanolamin lipidIVa [extracellular space]
   Genes: ECO111_0058 and ECO111_0671

Genes: ECO111_4025, ECO111_4026, ECO111_4024, ECO111_5145, ECO111_5146, ECO111_4444, ECO111_2893, ECO111_0982, ECO111_4620, ECO111_4611, ECO111_4618, ECO111_1331, ECO111_2377, ECO111_3114, ECO111_4453, ECO111_3875, ECO111_0203, ECO111_4452, ECO111_4446, ECO111_4445, ECO111_4454, ECO111_0986, ECO111_4023, ECO111_1544, ECO111_3007, ECO111_0653, ECO111_0183, ECO111_4455, wbbJ, ECO111_4361, ECO111_0244, ECO111_0983, ECO111_0180, ECO111_1371, ECO111_0182, arnA, ECO111_3002, ECO111_0099, ECO111_3008, ECO111_3009, ECO111_3006, ECO111_3003, ECO111_0556, ECO111_0058, ECO111_0671, ECO111_4449